# Cardiolipin Biosynthesis CL(i-13:0/14:0/i-14:0/20:0) (SMP0231503, PW233246)

Organism: Homo sapiens
Category: Metabolite Pathway / Metabolic

## Description
Cardiolipin (CL) is an important component of the inner mitochondrial membrane where it constitutes about 20% of the total lipid composition. It is essential for the optimal function of numerous enzymes that are involved in mitochondrial energy metabolism (Wikipedia). Cardiolipin biosynthesis occurs mainly in the mitochondria, but there also exists an alternative synthesis route for CDP-diacylglycerol that takes place in the endoplasmic reticulum. This second route may supplement this pathway. All membrane-localized enzymes are coloured dark green in the image. First, dihydroxyacetone phosphate (or glycerone phosphate) from glycolysis is used by the cytosolic enzyme glycerol-3-phosphate dehydrogenase [NAD(+)] to synthesize sn-glycerol 3-phosphate. Second, the mitochondrial outer membrane enzyme glycerol-3-phosphate acyltransferase esterifies an acyl-group to the sn-1 position of sn-glycerol 3-phosphate to form 1-acyl-sn-glycerol 3-phosphate (lysophosphatidic acid or LPA). Third, the enzyme 1-acyl-sn-glycerol-3-phosphate acyltransferase converts LPA into phosphatidic acid (PA or 1,2-diacyl-sn-glycerol 3-phosphate) by esterifying an acyl-group to the sn-2 position of the glycerol backbone. PA is then transferred to the inner mitochondrial membrane to continue cardiolipin synthesis. Fourth, magnesium-dependent phosphatidate cytidylyltransferase catalyzes the conversion of PA into CDP-diacylglycerol. Fifth, CDP-diacylglycerol--glycerol-3-phosphate 3-phosphatidyltransferase synthesizes phosphatidylglycerophosphate (PGP). Sixth, phosphatidylglycerophosphatase and protein-tyrosine phosphatase dephosphorylates PGP to form phosphatidylglycerol (PG). Last, cardiolipin synthase catalyzes the synthesis of cardiolipin by transferring a phosphatidyl group from a second CDP-diacylglycerol to PG. It requires a divalent metal cation cofactor.

## Reactions among these elements
1. Dihydroxyacetone phosphate + NADH => Glycerol 3-phosphate + NAD; catalysed by Glycerol-3-phosphate dehydrogenase [NAD(+)], cytoplasmic (GPD1)
2. Isotridecanoyl-CoA + Glycerol 3-phosphate => Coenzyme A + LysoPA(i-13:0/0:0); catalysed by Glycerol-3-phosphate acyltransferase (GPAM)

## Proteins
Glycerol-3-phosphate dehydrogenase [NAD(+)], cytoplasmic (GPD1, P21695); 1-Acyl-sn-glycerol-3-phosphate acyltransferase epsilon (AGPAT5, Q9NUQ2); Phosphatidate cytidylyltransferase 2 (CDS2, O95674); CDP-diacylglycerol--glycerol-3-phosphate 3-phosphatidyltransferase, mitochondrial (PGS1, Q32NB8); Phosphatidylglycerophosphatase and protein-tyrosine phosphatase 1 (PTPMT1, Q8WUK0); Cardiolipin synthase (CRLS1, Q9UJA2); Glycerol-3-phosphate acyltransferase

## Genes in the diagram
GPAM

## Metabolites
Coenzyme A; Cytidine monophosphate; Cytidine triphosphate; Dihydroxyacetone phosphate; Glycerol 3-phosphate; Hydrogen Ion; Isotridecanoyl-CoA; LysoPA(i-13:0/0:0); NAD; NADH; PG(16:0/16:0); Phosphate; Pyrophosphate; Tetradecanoyl-CoA ; Water

## References
PMID 16678169, PMID 21173190, PMID 22409430, PMID 16460752, PMID 24549054, PMID 7772607, PMID 14702039, PMID 17974005